SRR9219911.asm1 (Gibbons-Lab/2021_microbiome_course_data): Terpenoid backbone biosynthesis
Organism: an organism or community that the file does not name
3 reactions and 3 genes.
The model file names no subsystems; reactions are grouped by the subsystem or pathway that their identifiers have in BiGG, VMH, KEGG or MetaCyc, so a group may be only a fragment of its pathway.

- Geranylgeranyl diphosphate + Isopentenyl diphosphate => All trans Pentaprenyl diphosphate + Diphosphate in the cytosol. Geranylgeranyltranstransferase (EC 2.5.1.81), encoded by k141_14_18 or k141_29_8 or k141_35_3.
- Isopentenyl diphosphate + All trans Pentaprenyl diphosphate => All trans Hexaprenyl diphosphate + Diphosphate in the cytosol. Trans pentaprenyltranstransferase (EC 2.5.1.-), encoded by k141_35_3.
- 2-C-methyl-D-erythritol 2,4-cyclodiphosphate + Reduced ferredoxin + H+ <=> Oxidized ferredoxin + 1-hydroxy-2-methyl-2-(E)-butenyl 4-diphosphate + H2O in the cytosol. MECDPDH4E, no gene assigned.

Genes: k141_14_18, k141_29_8, k141_35_3